Naphthalene degradation - Yersinia enterocolitica 2516-87
KEGG pathway yet00626
Organism: Yersinia enterocolitica 2516-87 (Prokaryotes > Bacteria > Enterobacteria > Yersinia)
Genes are placed on KEGG's reference pathway by orthology. The organism may not use every step.
Class: Metabolism > Xenobiotics biodegradation and metabolism

Reactions:
  1-Hydroxymethylnaphthalene => 1-Naphthaldehyde. 1-Hydroxymethylnaphthalene + NAD+ <=> 1-Naphthaldehyde + NADH + H+ (R06917, EC 1.1.1.1). Catalysed by S-(hydroxymethyl)glutathione dehydrogenase / alcohol dehydrogenase: CH48_3052; acetaldehyde dehydrogenase / alcohol dehydrogenase: adhE (CH48_3931).
  (2-Naphthyl)methanol => 2-Naphthaldehyde. (2-Naphthyl)methanol + NAD+ <=> 2-Naphthaldehyde + NADH + H+ (R06927, EC 1.1.1.1). Catalysed by S-(hydroxymethyl)glutathione dehydrogenase / alcohol dehydrogenase: CH48_3052; acetaldehyde dehydrogenase / alcohol dehydrogenase: adhE.
